A KEGG organism pathway
Organism: Sinorhizobium kummerowiae (Prokaryotes > Bacteria > Alphaproteobacteria > Sinorhizobium)
Projected from a reference pathway through KEGG orthologs, so not all of it need apply to this organism.

Reaction sequence 1:
1) Sulfate => Adenylyl sulfate. ATP + Sulfate <=> Diphosphate + Adenylyl sulfate (R00529, EC 2.7.7.4). Catalysed by bifunctional enzyme CysN/CysC: nodQ (PZL22_001396), nodQ (PZL22_006162); sulfate adenylyltransferase subunit 1: cysN (PZL22_004559); sulfate adenylyltransferase subunit 2: cysD (PZL22_001395), cysD (PZL22_004560), cysD (PZL22_006161).
2) Adenylyl sulfate => 3'-Phosphoadenylyl sulfate. ATP + Adenylyl sulfate <=> ADP + 3'-Phosphoadenylyl sulfate (R00509, EC 2.7.1.25). Catalysed by bifunctional enzyme CysN/CysC: nodQ.
3) 3'-Phosphoadenylyl sulfate => Sulfite. Thioredoxin + 3'-Phosphoadenylyl sulfate <=> Thioredoxin disulfide + Sulfite + Adenosine 3',5'-bisphosphate (R02021, EC 1.8.4.8). Catalysed by phosphoadenosine phosphosulfate reductase: PZL22_004561.
4) Sulfite => Hydrogen sulfide. Hydrogen sulfide + 3 NADP+ + 3 H2O <=> Sulfite + 3 NADPH + 3 H+ (R00858, EC 1.8.1.2). Catalysed by sulfite reductase (NADPH) hemoprotein beta-component: PZL22_001631.

Further reactions:
  Thiosulfate => Sulfate. Thiosulfate + 5 H2O + 8 Ferricytochrome c <=> 2 Sulfate + 8 Ferrocytochrome c + 10 H+ (R10151). Catalysed by sulfur-oxidizing protein SoxY: PZL22_000945.
  Hydrogen sulfide => L-Cysteine. O-Acetyl-L-serine + Hydrogen sulfide <=> L-Cysteine + Acetate (R00897, EC 2.5.1.47). Catalysed by cysteine synthase: PZL22_001790, cysK (PZL22_003957).

Name of this pathway: Sulfur cycle - Sinorhizobium kummerowiae
KEGG pathway skm01320
Class: Pathway map

Modules complete in this genome:
  Cysteine biosynthesis, serine => cysteine (M00021)
